Fatty Acid Degradation in Secundilactobacillus paracollinoides
Subsystem of Lactobacillus paracollinoides strain TMW 1.1995 (Tjmoutinho/Lactobacillus), a genome-scale metabolic model of Secundilactobacillus paracollinoides. It holds 3 reactions and 15 genes.
The model file names no subsystems; reactions are grouped by the subsystem or pathway that their identifiers have in BiGG, VMH, KEGG or MetaCyc, so a group may be only a fragment of its pathway.

reaction | equation | compartment | EC | gene rule | PMID
rxn01451_c: (S)-3-Hydroxybutanoyl-CoA:NAD+ oxidoreductase | NAD + (S)-3-Hydroxybutyryl-CoA <-> NADH + H+ + Acetoacetyl-CoA | cytosol | 1.1.1.211, 1.1.1.35 | (240427_._21_._peg_._1030 or 240427_._21_._peg_._170 or 240427_._21_._peg_._209 or 240427_._21_._peg_._3215 or 240427_._21_._peg_._384) or (240427_._21_._peg_._1030 or 240427_._21_._peg_._170 or 240427_._21_._peg_._209 or 240427_._21_._peg_._3215 or 240427_._21_._peg_._384) | -
rxn00178_c: Acetyl-CoA:acetyl-CoA C-acetyltransferase | 2 Acetyl-CoA <-> CoA + Acetoacetyl-CoA | cytosol | 2.3.1.9 | 240427_._21_._peg_._1157 or 240427_._21_._peg_._1157 | -
rxn05871_c: primary_alcohol:NAD+ oxidoreductase | NAD + 1-Alcohol <-> NADH + H+ + RCHO | cytosol | 1.1.1.1, 1.1.1.71 | 240427_._21_._peg_._1111 or 240427_._21_._peg_._1122 or 240427_._21_._peg_._1637 or 240427_._21_._peg_._2286 or 240427_._21_._peg_._2622 or 240427_._21_._peg_._2677 or 240427_._21_._peg_._2742 or 240427_._21_._peg_._2968 or 240427_._21_._peg_._791 | -

Genes: 240427_._21_._peg_._1030, 240427_._21_._peg_._170, 240427_._21_._peg_._209, 240427_._21_._peg_._3215, 240427_._21_._peg_._384, 240427_._21_._peg_._1157, 240427_._21_._peg_._1111, 240427_._21_._peg_._1122, 240427_._21_._peg_._1637, 240427_._21_._peg_._2286, 240427_._21_._peg_._2622, 240427_._21_._peg_._2677, 240427_._21_._peg_._2742, 240427_._21_._peg_._2968, 240427_._21_._peg_._791